# Fatty acid biosynthesis - Paenibacillus polymyxa E681
KEGG pathway ppy00061
Organism: Paenibacillus polymyxa E681 (Prokaryotes > Bacteria > Bacilli > Paenibacillus)
Projected from a reference pathway through KEGG orthologs, so not all of it need apply to this organism.
Class: Metabolism > Lipid metabolism

Fatty acid biosynthesis, elongation (module M00083, complete in this genome):
Step 1: Acetyl-[acyl-carrier protein] + Malonyl-[acyl-carrier protein] => Acetoacetyl-[acp]. Acetyl-[acyl-carrier protein] + Malonyl-[acyl-carrier protein] <=> Acetoacetyl-[acp] + CO2 + Acyl-carrier protein (R04355, EC 2.3.1.179). Catalysed by 3-oxoacyl-[acyl-carrier-protein] synthase II: fusC (PPE_00081), PPE_01747, PPE_01851.
Step 2: Acetoacetyl-[acp] <=> (3R)-3-Hydroxybutanoyl-[acyl-carrier protein]. (3R)-3-Hydroxybutanoyl-[acyl-carrier protein] + NADP+ <=> Acetoacetyl-[acp] + NADPH + H+ (R04533, EC 1.1.1.100). Catalysed by 3-oxoacyl-[acyl-carrier protein] reductase: PPE_01849, PPE_01953, PPE_02490, fabG (PPE_03909), PPE_04777, PPE_04783, PPE_04871.
Step 3: (3R)-3-Hydroxybutanoyl-[acyl-carrier protein] <=> But-2-enoyl-[acyl-carrier protein]. (3R)-3-Hydroxybutanoyl-[acyl-carrier protein] <=> But-2-enoyl-[acyl-carrier protein] + H2O (R04428, EC 4.2.1.59). Catalysed by 3-hydroxyacyl-[acyl-carrier-protein] dehydratase: fusB (PPE_00082), PPE_04442.
Step 4: But-2-enoyl-[acyl-carrier protein] <=> Butyryl-[acp]. Butyryl-[acp] + NAD+ <=> But-2-enoyl-[acyl-carrier protein] + NADH + H+ (R04429, EC 1.3.1.9). Catalysed by enoyl-[acyl-carrier protein] reductase I: fusG (PPE_00077); enoyl-[acyl-carrier protein] reductase / trans-2-enoyl-CoA reductase (NAD+): PPE_01659, PPE_03475. Alternatively: Butyryl-[acp] + NADP+ <=> But-2-enoyl-[acyl-carrier protein] + NADPH + H+ (R04430, EC 1.3.1.10). Catalysed by enoyl-[acyl-carrier protein] reductase I: fusG.
Step 5: Butyryl-[acp] + Malonyl-[acyl-carrier protein] => 3-Oxohexanoyl-[acp]. Butyryl-[acp] + Malonyl-[acyl-carrier protein] <=> 3-Oxohexanoyl-[acp] + CO2 + Acyl-carrier protein (R04952, EC 2.3.1.179). Catalysed by 3-oxoacyl-[acyl-carrier-protein] synthase II: fusC, PPE_01747, PPE_01851.
Step 6: 3-Oxohexanoyl-[acp] <=> (3R)-3-Hydroxyhexanoyl-[acyl-carrier protein]. (3R)-3-Hydroxyhexanoyl-[acyl-carrier protein] + NADP+ <=> 3-Oxohexanoyl-[acp] + NADPH + H+ (R04953, EC 1.1.1.100). Catalysed by 3-oxoacyl-[acyl-carrier protein] reductase: PPE_01849, PPE_01953, PPE_02490, fabG, PPE_04777, PPE_04783, PPE_04871.
Step 7: (3R)-3-Hydroxyhexanoyl-[acyl-carrier protein] <=> trans-Hex-2-enoyl-[acp]. (3R)-3-Hydroxyhexanoyl-[acyl-carrier protein] <=> trans-Hex-2-enoyl-[acp] + H2O (R04954, EC 4.2.1.59). Catalysed by 3-hydroxyacyl-[acyl-carrier-protein] dehydratase: fusB, PPE_04442.
Step 8: trans-Hex-2-enoyl-[acp] <=> Hexanoyl-[acp]. Hexanoyl-[acp] + NAD+ <=> trans-Hex-2-enoyl-[acp] + NADH + H+ (R04955, EC 1.3.1.9). Catalysed by enoyl-[acyl-carrier protein] reductase I: fusG; enoyl-[acyl-carrier protein] reductase / trans-2-enoyl-CoA reductase (NAD+): PPE_01659, PPE_03475. Alternatively: Hexanoyl-[acp] + NADP+ <=> trans-Hex-2-enoyl-[acp] + NADPH + H+ (R04956, EC 1.3.1.10). Catalysed by enoyl-[acyl-carrier protein] reductase I: fusG.
Step 9: Hexanoyl-[acp] + Malonyl-[acyl-carrier protein] => 3-Oxooctanoyl-[acp]. Hexanoyl-[acp] + Malonyl-[acyl-carrier protein] <=> 3-Oxooctanoyl-[acp] + CO2 + Acyl-carrier protein (R04957, EC 2.3.1.179). Catalysed by 3-oxoacyl-[acyl-carrier-protein] synthase II: fusC, PPE_01747, PPE_01851.
Step 10: 3-Oxooctanoyl-[acp] <=> (3R)-3-Hydroxyoctanoyl-[acyl-carrier protein]. (3R)-3-Hydroxyoctanoyl-[acyl-carrier protein] + NADP+ <=> 3-Oxooctanoyl-[acp] + NADPH + H+ (R04536, EC 1.1.1.100). Catalysed by 3-oxoacyl-[acyl-carrier protein] reductase: PPE_01849, PPE_01953, PPE_02490, fabG, PPE_04777, PPE_04783, PPE_04871.
Step 11: (3R)-3-Hydroxyoctanoyl-[acyl-carrier protein] <=> trans-Oct-2-enoyl-[acp]. (3R)-3-Hydroxyoctanoyl-[acyl-carrier protein] <=> trans-Oct-2-enoyl-[acp] + H2O (R04537, EC 4.2.1.59). Catalysed by 3-hydroxyacyl-[acyl-carrier-protein] dehydratase: fusB, PPE_04442.
Step 12: trans-Oct-2-enoyl-[acp] <=> Octanoyl-[acp]. Octanoyl-[acp] + NAD+ <=> trans-Oct-2-enoyl-[acp] + NADH + H+ (R04958, EC 1.3.1.9). Catalysed by enoyl-[acyl-carrier protein] reductase I: fusG; enoyl-[acyl-carrier protein] reductase / trans-2-enoyl-CoA reductase (NAD+): PPE_01659, PPE_03475. Alternatively: Octanoyl-[acp] + NADP+ <=> trans-Oct-2-enoyl-[acp] + NADPH + H+ (R04959, EC 1.3.1.10). Catalysed by enoyl-[acyl-carrier protein] reductase I: fusG.
Step 13: Octanoyl-[acp] + Malonyl-[acyl-carrier protein] => 3-Oxodecanoyl-[acp]. Octanoyl-[acp] + Malonyl-[acyl-carrier protein] <=> 3-Oxodecanoyl-[acp] + CO2 + Acyl-carrier protein (R04960, EC 2.3.1.179). Catalysed by 3-oxoacyl-[acyl-carrier-protein] synthase II: fusC, PPE_01747, PPE_01851.
Step 14: 3-Oxodecanoyl-[acp] <=> (3R)-3-Hydroxydecanoyl-[acyl-carrier protein]. (3R)-3-Hydroxydecanoyl-[acyl-carrier protein] + NADP+ <=> 3-Oxodecanoyl-[acp] + NADPH (R04534, EC 1.1.1.100). Catalysed by 3-oxoacyl-[acyl-carrier protein] reductase: PPE_01849, PPE_01953, PPE_02490, fabG, PPE_04777, PPE_04783, PPE_04871.
Step 15: (3R)-3-Hydroxydecanoyl-[acyl-carrier protein] <=> trans-Dec-2-enoyl-[acp]. (3R)-3-Hydroxydecanoyl-[acyl-carrier protein] <=> trans-Dec-2-enoyl-[acp] + H2O (R04535, EC 4.2.1.59). Catalysed by 3-hydroxyacyl-[acyl-carrier-protein] dehydratase: fusB, PPE_04442.
Step 16: trans-Dec-2-enoyl-[acp] <=> Decanoyl-[acp]. Decanoyl-[acp] + NAD+ <=> trans-Dec-2-enoyl-[acp] + NADH + H+ (R04961, EC 1.3.1.9). Catalysed by enoyl-[acyl-carrier protein] reductase I: fusG; enoyl-[acyl-carrier protein] reductase / trans-2-enoyl-CoA reductase (NAD+): PPE_01659, PPE_03475. Alternatively: Decanoyl-[acp] + NADP+ <=> trans-Dec-2-enoyl-[acp] + NADPH + H+ (R04962, EC 1.3.1.10). Catalysed by enoyl-[acyl-carrier protein] reductase I: fusG.
Step 17: Decanoyl-[acp] + Malonyl-[acyl-carrier protein] => 3-Oxododecanoyl-[acp]. Decanoyl-[acp] + Malonyl-[acyl-carrier protein] <=> 3-Oxododecanoyl-[acp] + CO2 + Acyl-carrier protein (R04963, EC 2.3.1.179). Catalysed by 3-oxoacyl-[acyl-carrier-protein] synthase II: fusC, PPE_01747, PPE_01851.
Step 18: 3-Oxododecanoyl-[acp] <=> (3R)-3-Hydroxydodecanoyl-[acyl-carrier protein]. (3R)-3-Hydroxydodecanoyl-[acyl-carrier protein] + NADP+ <=> 3-Oxododecanoyl-[acp] + NADPH + H+ (R04964, EC 1.1.1.100). Catalysed by 3-oxoacyl-[acyl-carrier protein] reductase: PPE_01849, PPE_01953, PPE_02490, fabG, PPE_04777, PPE_04783, PPE_04871.
Step 19: (3R)-3-Hydroxydodecanoyl-[acyl-carrier protein] <=> trans-Dodec-2-enoyl-[acp]. (3R)-3-Hydroxydodecanoyl-[acyl-carrier protein] <=> trans-Dodec-2-enoyl-[acp] + H2O (R04965, EC 4.2.1.59). Catalysed by 3-hydroxyacyl-[acyl-carrier-protein] dehydratase: fusB, PPE_04442.
Step 20: trans-Dodec-2-enoyl-[acp] <=> Dodecanoyl-[acyl-carrier protein]. Dodecanoyl-[acyl-carrier protein] + NAD+ <=> trans-Dodec-2-enoyl-[acp] + NADH + H+ (R04724, EC 1.3.1.9). Catalysed by enoyl-[acyl-carrier protein] reductase I: fusG; enoyl-[acyl-carrier protein] reductase / trans-2-enoyl-CoA reductase (NAD+): PPE_01659, PPE_03475. Alternatively: Dodecanoyl-[acyl-carrier protein] + NADP+ <=> trans-Dodec-2-enoyl-[acp] + NADPH + H+ (R04725, EC 1.3.1.10). Catalysed by enoyl-[acyl-carrier protein] reductase I: fusG.
Step 21: Dodecanoyl-[acyl-carrier protein] + Malonyl-[acyl-carrier protein] => 3-Oxotetradecanoyl-[acp]. Dodecanoyl-[acyl-carrier protein] + Malonyl-[acyl-carrier protein] <=> 3-Oxotetradecanoyl-[acp] + CO2 + Acyl-carrier protein (R04726, EC 2.3.1.179). Catalysed by 3-oxoacyl-[acyl-carrier-protein] synthase II: fusC, PPE_01747, PPE_01851.
Step 22: 3-Oxotetradecanoyl-[acp] <=> (3R)-3-Hydroxytetradecanoyl-[acyl-carrier protein]. (3R)-3-Hydroxytetradecanoyl-[acyl-carrier protein] + NADP+ <=> 3-Oxotetradecanoyl-[acp] + NADPH + H+ (R04566, EC 1.1.1.100). Catalysed by 3-oxoacyl-[acyl-carrier protein] reductase: PPE_01849, PPE_01953, PPE_02490, fabG, PPE_04777, PPE_04783, PPE_04871.
Step 23: (3R)-3-Hydroxytetradecanoyl-[acyl-carrier protein] <=> trans-Tetradec-2-enoyl-[acp]. (3R)-3-Hydroxytetradecanoyl-[acyl-carrier protein] <=> trans-Tetradec-2-enoyl-[acp] + H2O (R04568, EC 4.2.1.59). Catalysed by 3-hydroxyacyl-[acyl-carrier-protein] dehydratase: fusB, PPE_04442.
Step 24: trans-Tetradec-2-enoyl-[acp] <=> Tetradecanoyl-[acp]. Tetradecanoyl-[acp] + NAD+ <=> trans-Tetradec-2-enoyl-[acp] + NADH + H+ (R04966, EC 1.3.1.9). Catalysed by enoyl-[acyl-carrier protein] reductase I: fusG; enoyl-[acyl-carrier protein] reductase / trans-2-enoyl-CoA reductase (NAD+): PPE_01659, PPE_03475. Alternatively: Tetradecanoyl-[acp] + NADP+ <=> trans-Tetradec-2-enoyl-[acp] + NADPH + H+ (R04967, EC 1.3.1.10). Catalysed by enoyl-[acyl-carrier protein] reductase I: fusG.
Step 25: Tetradecanoyl-[acp] + Malonyl-[acyl-carrier protein] => 3-Oxohexadecanoyl-[acp]. Tetradecanoyl-[acp] + Malonyl-[acyl-carrier protein] <=> 3-Oxohexadecanoyl-[acp] + CO2 + Acyl-carrier protein (R04968, EC 2.3.1.179). Catalysed by 3-oxoacyl-[acyl-carrier-protein] synthase II: fusC, PPE_01747, PPE_01851.
Step 26: 3-Oxohexadecanoyl-[acp] <=> (3R)-3-Hydroxypalmitoyl-[acyl-carrier protein]. (3R)-3-Hydroxypalmitoyl-[acyl-carrier protein] + NADP+ <=> 3-Oxohexadecanoyl-[acp] + NADPH + H+ (R04543, EC 1.1.1.100). Catalysed by 3-oxoacyl-[acyl-carrier protein] reductase: PPE_01849, PPE_01953, PPE_02490, fabG, PPE_04777, PPE_04783, PPE_04871.
Step 27: (3R)-3-Hydroxypalmitoyl-[acyl-carrier protein] <=> trans-Hexadec-2-enoyl-[acp]. (3R)-3-Hydroxypalmitoyl-[acyl-carrier protein] <=> trans-Hexadec-2-enoyl-[acp] + H2O (R04544, EC 4.2.1.59). Catalysed by 3-hydroxyacyl-[acyl-carrier-protein] dehydratase: fusB, PPE_04442.
Step 28: trans-Hexadec-2-enoyl-[acp] <=> Hexadecanoyl-[acp]. Hexadecanoyl-[acp] + NAD+ <=> trans-Hexadec-2-enoyl-[acp] + NADH + H+ (R04969, EC 1.3.1.9). Catalysed by enoyl-[acyl-carrier protein] reductase I: fusG; enoyl-[acyl-carrier protein] reductase / trans-2-enoyl-CoA reductase (NAD+): PPE_01659, PPE_03475. Alternatively: Hexadecanoyl-[acp] + NADP+ <=> trans-Hexadec-2-enoyl-[acp] + NADPH + H+ (R04970, EC 1.3.1.10). Catalysed by enoyl-[acyl-carrier protein] reductase I: fusG.

Fatty acid biosynthesis, initiation (module M00082, complete in this genome):
Step 1: Acetyl-CoA <=> Malonyl-CoA. ATP + Acetyl-CoA + HCO3- <=> ADP + Orthophosphate + Malonyl-CoA (R00742, EC 6.4.1.2). Catalysed by acetyl-CoA carboxylase, biotin carboxylase subunit: PPE_02846; acetyl-CoA carboxylase carboxyl transferase subunit alpha: PPE_01575; acetyl-CoA carboxylase carboxyl transferase subunit beta: PPE_01574; acetyl-CoA carboxylase biotin carboxyl carrier protein: PPE_02847.
Step 2: Malonyl-CoA => Malonyl-[acyl-carrier protein]. Malonyl-CoA + Acyl-carrier protein <=> CoA + Malonyl-[acyl-carrier protein] (R01626, EC 2.3.1.39). Catalysed by [acyl-carrier-protein] S-malonyltransferase: PPE_01848, phnA (PPE_02357).
Step 3: From the substrate of step 1: Acetyl-CoA => Acetyl-[acyl-carrier protein]. Reaction R01624. No gene is listed for this step.
Step 4: Acetyl-[acyl-carrier protein] + Malonyl-[acyl-carrier protein] => Acetoacetyl-[acp]. Reaction R04355 (fusC, PPE_01747, PPE_01851), as in step 1 of module M00083.
* Alternative to steps 3-4: Acetyl-CoA + Malonyl-[acyl-carrier protein] => Acetoacetyl-[acp]. Acetyl-CoA + Malonyl-[acyl-carrier protein] <=> Acetoacetyl-[acp] + CoA + CO2 (R10707, EC 2.3.1.180). Catalysed by 3-oxoacyl-[acyl-carrier-protein] synthase III: PPE_00752, PPE_01847, PPE_03076.

Further reactions:
* Hexadecanoic acid => Palmitoyl-CoA. ATP + Hexadecanoic acid + CoA <=> AMP + Palmitoyl-CoA + Diphosphate (R01280, EC 6.2.1.3). Catalysed by long-chain-fatty-acid---CoA ligase: fusF (PPE_00078).
* Acyl-[acyl-carrier protein] + Malonyl-[acyl-carrier protein] => 3-Oxoacyl-[acyl-carrier protein]. Acyl-[acyl-carrier protein] + Malonyl-[acyl-carrier protein] <=> 3-Oxoacyl-[acyl-carrier protein] + CO2 + Acyl-carrier protein (R02768, EC 2.3.1.179). Catalysed by 3-oxoacyl-[acyl-carrier-protein] synthase II: fusC, PPE_01747, PPE_01851.
* 3-Oxoacyl-[acyl-carrier protein] <=> (3R)-3-Hydroxyacyl-[acyl-carrier protein]. (3R)-3-Hydroxyacyl-[acyl-carrier protein] + NADP+ <=> 3-Oxoacyl-[acyl-carrier protein] + NADPH + H+ (R02767, EC 1.1.1.100). Catalysed by 3-oxoacyl-[acyl-carrier protein] reductase: PPE_01849, PPE_01953, PPE_02490, fabG, PPE_04777, PPE_04783, PPE_04871.
* (3R)-3-Hydroxyacyl-[acyl-carrier protein] <=> trans-2,3-Dehydroacyl-[acyl-carrier protein]. (3R)-3-Hydroxyacyl-[acyl-carrier protein] <=> trans-2,3-Dehydroacyl-[acyl-carrier protein] + H2O (R10208, EC 4.2.1.59). Catalysed by 3-hydroxyacyl-[acyl-carrier-protein] dehydratase: fusB, PPE_04442.
* trans-2,3-Dehydroacyl-[acyl-carrier protein] <=> Acyl-[acyl-carrier protein]. Acyl-[acyl-carrier protein] + NAD+ <=> trans-2,3-Dehydroacyl-[acyl-carrier protein] + NADH + H+ (R01403, EC 1.3.1.9). Catalysed by enoyl-[acyl-carrier protein] reductase I: fusG; enoyl-[acyl-carrier protein] reductase / trans-2-enoyl-CoA reductase (NAD+): PPE_01659, PPE_03475.
* trans-2,3-Dehydroacyl-[acyl-carrier protein] <=> Acyl-[acyl-carrier protein]. Acyl-[acyl-carrier protein] + NADP+ <=> trans-2,3-Dehydroacyl-[acyl-carrier protein] + NADPH + H+ (R01404, EC 1.3.1.10). Catalysed by enoyl-[acyl-carrier protein] reductase I: fusG.
* Hexadecanoyl-[acp] + Malonyl-[acyl-carrier protein] => 3-Oxostearoyl-[acp]. Hexadecanoyl-[acp] + Malonyl-[acyl-carrier protein] <=> 3-Oxostearoyl-[acp] + Acyl-carrier protein + CO2 (R07762, EC 2.3.1.179). Catalysed by 3-oxoacyl-[acyl-carrier-protein] synthase II: fusC, PPE_01747, PPE_01851.
* 3-Oxostearoyl-[acp] <=> (3R)-3-Hydroxyoctadecanoyl-[acyl-carrier protein]. 3-Oxostearoyl-[acp] + NADPH + H+ <=> (3R)-3-Hydroxyoctadecanoyl-[acyl-carrier protein] + NADP+ (R07763, EC 1.1.1.100). Catalysed by 3-oxoacyl-[acyl-carrier protein] reductase: PPE_01849, PPE_01953, PPE_02490, fabG, PPE_04777, PPE_04783, PPE_04871.
* (3R)-3-Hydroxyoctadecanoyl-[acyl-carrier protein] <=> (2E)-Octadecenoyl-[acp]. (3R)-3-Hydroxyoctadecanoyl-[acyl-carrier protein] <=> (2E)-Octadecenoyl-[acp] + H2O (R07764, EC 2.3.1.-, 4.2.1.-). Catalysed by 3-hydroxyacyl-[acyl-carrier-protein] dehydratase: fusB, PPE_04442.
* (2E)-Octadecenoyl-[acp] <=> Octadecanoyl-[acyl-carrier protein]. (2E)-Octadecenoyl-[acp] + NADH + H+ <=> Octadecanoyl-[acyl-carrier protein] + NAD+ (R07765, EC 1.3.1.9). Catalysed by enoyl-[acyl-carrier protein] reductase I: fusG.
* Long-chain fatty acid => Long-chain acyl-CoA. ATP + Long-chain fatty acid + CoA <=> AMP + Diphosphate + Long-chain acyl-CoA (R00390, EC 6.2.1.3). Catalysed by long-chain-fatty-acid---CoA ligase: fusF.

Other genes on the map:
* PPE_01850: acyl carrier protein [K02078]

Compounds on the reference map, across all species:
Acetyl-CoA; Malonyl-CoA; Palmitoyl-CoA; Acyl-[acyl-carrier protein]; Acyl-carrier protein; Hexadecanoic acid; Malonate; Long-chain fatty acid; 3-Oxoacyl-[acyl-carrier protein]; trans-2,3-Dehydroacyl-[acyl-carrier protein]; (9Z)-Octadecenoic acid; Oleoyl-[acyl-carrier protein]; Malonyl-[acyl-carrier protein]; (3R)-3-Hydroxyacyl-[acyl-carrier protein]; Octadecanoic acid; Decanoic acid; Dodecanoic acid; Long-chain acyl-CoA; Acetyl-[acyl-carrier protein]; Octadecanoyl-[acyl-carrier protein]; cis-Dec-3-enoyl-[acp]; But-2-enoyl-[acyl-carrier protein]; (3R)-3-Hydroxybutanoyl-[acyl-carrier protein]; (3R)-3-Hydroxydecanoyl-[acyl-carrier protein]; (3R)-3-Hydroxyoctanoyl-[acyl-carrier protein]; (3R)-3-Hydroxypalmitoyl-[acyl-carrier protein]; (3R)-3-Hydroxytetradecanoyl-[acyl-carrier protein]; Dodecanoyl-[acyl-carrier protein]; Acetoacetyl-[acp]; Butyryl-[acp]; 3-Oxohexanoyl-[acp]; (3R)-3-Hydroxyhexanoyl-[acyl-carrier protein]; trans-Hex-2-enoyl-[acp]; Hexanoyl-[acp]; 3-Oxooctanoyl-[acp]; trans-Oct-2-enoyl-[acp]; Octanoyl-[acp]; 3-Oxodecanoyl-[acp]; trans-Dec-2-enoyl-[acp]; Decanoyl-[acp]; 3-Oxododecanoyl-[acp]; (3R)-3-Hydroxydodecanoyl-[acyl-carrier protein]; trans-Dodec-2-enoyl-[acp]; 3-Oxotetradecanoyl-[acp]; trans-Tetradec-2-enoyl-[acp]; Tetradecanoyl-[acp]; 3-Oxohexadecanoyl-[acp]; trans-Hexadec-2-enoyl-[acp]; Hexadecanoyl-[acp]; Octanoic acid; Tetradecanoic acid; (9Z)-Hexadecenoic acid; 3-Oxostearoyl-[acp]; (3R)-3-Hydroxyoctadecanoyl-[acyl-carrier protein]; (2E)-Octadecenoyl-[acp]; Hexadecenoyl-[acyl-carrier protein]; Long-chain acyl-[acyl-carrier protein]; n-7 Unsaturated acyl-[acyl-carrier protein]

Modules complete in this genome:
* beta-Oxidation, acyl-CoA synthesis (M00086)
* Fatty acid biosynthesis, initiation (M00082)
* Fatty acid biosynthesis, elongation (M00083)

Related pathways:
* Citrate cycle (TCA cycle); Fatty acid degradation; beta-Alanine metabolism; Glycerolipid metabolism; Glycerophospholipid metabolism; Pyruvate metabolism; Lipoic acid metabolism
